1382925.3 (emmamglass/reconstructor): Drug metabolism - cytochrome P450
Organism: Helicobacter pylori oki673
3 reactions and 1 gene.
The model file names no subsystems; reactions are grouped by the subsystem or pathway that their identifiers have in BiGG, VMH, KEGG or MetaCyc, so a group may be only a fragment of its pathway.
The model names genes by KEGG entries, such as hya:HY04AAS1_1631. These are probably homologs, not this organism's own genes.

reaction | equation | compartment | EC | gene rule | PMID
rxn11834_c: 2-phenyl-1,3-propanediol monocarbamate:NAD+ oxidoreductase | 2-Phenyl-1,3-propanediol monocarbamate + NAD ⇌ 3-Carbamoyl-2-phenylpropionaldehyde + NADH + H+ | cytosol | 1.1.1.1 | hya:HY04AAS1_1631 | -
rxn11838_c: 4-hydroxy-5-phenyltetrahydro-1,3-oxazin-2-one:NAD+ oxidoreductase | 4-Hydroxy-5-phenyltetrahydro-1,3-oxazin-2-one + NAD → 5-Phenyl-1,3-oxazinane-2,4-dione + NADH + H+ | cytosol | 1.1.1.1 | hya:HY04AAS1_1631 | -
rxn11809_c: alcophosphamide:NAD+ oxidoreductase | Aldophosphamide + NADH + H+ ⇌ Alcophosphamide + NAD | cytosol | 1.1.1.1 | hya:HY04AAS1_1631 | -